A KEGG organism pathway
Organism: Burkholderia pseudomallei 1710b (Prokaryotes > Bacteria > Betaproteobacteria > Burkholderia) (part 10 of 11)
The steps and any description are KEGG's general ones. This genome's genes are matched to them by orthology.

Further reactions
* Naringenin <=> Naringenin 7-O-beta-D-glucoside. Naringenin 7-O-beta-D-glucoside + H2O <=> Naringenin + beta-D-Glucose (R13081, EC 3.2.1.21). Catalysed by beta-glucosidase: BURPS1710b_A0720.
* (S)-4-Hydroxymandelonitrile <=> Dhurrin. Dhurrin + H2O <=> (S)-4-Hydroxymandelonitrile + beta-D-Glucose (R10035, EC 3.2.1.21). Catalysed by beta-glucosidase: BURPS1710b_A0720.
* Sphinganine 1-phosphate <=> Ethanolamine phosphate. Sphinganine 1-phosphate <=> Ethanolamine phosphate + Hexadecanal (R02464, EC 4.1.2.27). Catalysed by sphinganine-1-phosphate aldolase: BURPS1710b_A1139, BURPS1710b_A1143.
* Reduced FMN <=> FMN. Reduced FMN + NADP+ <=> FMN + NADPH + H+ (R05706, EC 1.5.1.38). Catalysed by FMN reductase: BURPS1710b_A0451.
* Reduced FMN <=> Dimethylbenzimidazole. Reduced FMN + Oxygen <=> Dimethylbenzimidazole + D-Erythrose 4-phosphate + H2O (R09083, EC 1.13.11.79). Catalysed by 5,6-dimethylbenzimidazole synthase: BURPS1710b_3222.
* Reduced FMN <=> Prenylated FMNH2. Dimethylallyl phosphate + Reduced FMN <=> Prenylated FMNH2 + Orthophosphate (R11225, EC 2.5.1.129). Catalysed by flavin prenyltransferase: ubiX.
* 2-Hydroxyhepta-2,4-dienedioate <=> 2,4-Dihydroxyhept-2-enedioate. 2-Hydroxyhepta-2,4-dienedioate + H2O <=> 2,4-Dihydroxyhept-2-enedioate (R06897, EC 4.2.1.-). Catalysed by 2-oxo-hept-3-ene-1,7-dioate hydratase: hpaH (BURPS1710b_A2269).
* 2-Oxohept-3-enedioate <=> 2,4-Dihydroxyhept-2-enedioate. 2-Oxohept-3-enedioate + H2O <=> 2,4-Dihydroxyhept-2-enedioate (R04132, EC 4.2.1.-). Catalysed by 2-oxo-hept-3-ene-1,7-dioate hydratase: hpaH.
* L-Ribulose 5-phosphate <=> L-Ribulose. ATP + L-Ribulose <=> ADP + L-Ribulose 5-phosphate (R02439, EC 2.7.1.16). Catalysed by ribulokinase: BURPS1710b_2073.
* Formaldehyde <=> Formate. Formaldehyde + NAD+ + H2O <=> Formate + NADH + H+ (R00604, EC 1.2.1.46). Catalysed by glutathione-independent formaldehyde dehydrogenase: fdhA (BURPS1710b_A2104).
* S-(Hydroxymethyl)glutathione <=> S-Formylglutathione. S-(Hydroxymethyl)glutathione + NAD+ <=> S-Formylglutathione + NADH + H+ (R06983, EC 1.1.1.284). Catalysed by S-(hydroxymethyl)glutathione dehydrogenase / alcohol dehydrogenase: flhA.
* S-Formylglutathione <=> Formate. S-Formylglutathione + H2O <=> Formate + Glutathione (R00527, EC 3.1.2.12). Catalysed by S-formylglutathione hydrolase: fghA (BURPS1710b_1026).
* Molybdoenzyme molybdenum cofactor <=> Guanylyl molybdenum cofactor. Molybdoenzyme molybdenum cofactor + GTP <=> Guanylyl molybdenum cofactor + Diphosphate (R11581, EC 2.7.7.77). Catalysed by molybdenum cofactor guanylyltransferase: mobA (BURPS1710b_2920).
* Molybdoenzyme molybdenum cofactor <=> Cytidylyl molybdenum cofactor. Molybdoenzyme molybdenum cofactor + CTP <=> Cytidylyl molybdenum cofactor + Diphosphate (R11582, EC 2.7.7.76). Catalysed by molybdenum cofactor cytidylyltransferase: BURPS1710b_A0211.
* Dopamine <=> 3-Methoxytyramine. S-Adenosyl-L-methionine + Dopamine <=> S-Adenosyl-L-homocysteine + 3-Methoxytyramine (R04301, EC 2.1.1.6). Catalysed by catechol O-methyltransferase: mdmC (BURPS1710b_A0314).
* Homovanillate <=> 3,4-Dihydroxyphenylacetate. S-Adenosyl-L-methionine + 3,4-Dihydroxyphenylacetate <=> S-Adenosyl-L-homocysteine + Homovanillate (R03304, EC 2.1.1.6). Catalysed by catechol O-methyltransferase: mdmC.
* 5-Oxoproline <=> L-Glutamate. ATP + 5-Oxoproline + 2 H2O <=> ADP + Orthophosphate + L-Glutamate (R00251, EC 3.5.2.9). Catalysed by 5-oxoprolinase (ATP-hydrolysing) subunit A: BURPS1710b_0447, BURPS1710b_A1723; 5-oxoprolinase (ATP-hydrolysing) subunit B: BURPS1710b_0449; 5-oxoprolinase (ATP-hydrolysing) subunit C: BURPS1710b_0448.
* Propanoate <=> Propanoyl-CoA. ATP + Propanoate + CoA <=> AMP + Diphosphate + Propanoyl-CoA (R00925, EC 6.2.1.1). Catalysed by acetyl-CoA synthetase: acsA.
* Propanoate <=> Propanoyl phosphate. ATP + Propanoate <=> ADP + Propanoyl phosphate (R01353, EC 2.7.2.1). Catalysed by acetate kinase: ackA.
* D-Tagatose 6-phosphate <=> D-Tagatose 1,6-bisphosphate. D-Tagatose 6-phosphate + ATP <=> D-Tagatose 1,6-bisphosphate + ADP (R03236, EC 2.7.1.11). Catalysed by 6-phosphofructokinase 2: pfk.
* D-Tagatose 1,6-bisphosphate <=> D-Glyceraldehyde 3-phosphate. D-Tagatose 1,6-bisphosphate <=> Glycerone phosphate + D-Glyceraldehyde 3-phosphate (R01069, EC 4.1.2.40). Catalysed by D-tagatose-1,6-bisphosphate aldolase subunit GatZ/KbaZ: agaZ (BURPS1710b_1033).
* D-Tagatose 6-phosphate <=> D-Tagatose 1,6-bisphosphate. CTP + D-Tagatose 6-phosphate <=> CDP + D-Tagatose 1,6-bisphosphate (R03237, EC 2.7.1.11). Catalysed by 6-phosphofructokinase 2: pfk.
* D-Tagatose 6-phosphate <=> D-Tagatose 1,6-bisphosphate. UTP + D-Tagatose 6-phosphate <=> UDP + D-Tagatose 1,6-bisphosphate (R03238, EC 2.7.1.11). Catalysed by 6-phosphofructokinase 2: pfk.
* D-Tagatose 6-phosphate <=> D-Tagatose 1,6-bisphosphate. ITP + D-Tagatose 6-phosphate <=> IDP + D-Tagatose 1,6-bisphosphate (R03239, EC 2.7.1.11). Catalysed by 6-phosphofructokinase 2: pfk.
* myo-Inositol 4-phosphate <=> myo-Inositol. myo-Inositol 4-phosphate + H2O <=> myo-Inositol + Orthophosphate (R01186, EC 3.1.3.25). Catalysed by myo-inositol-1(or 4)-monophosphatase: suhB.
* Glycerone <=> Glycerone phosphate. Phosphoenolpyruvate + Glycerone <=> Pyruvate + Glycerone phosphate (R01012, EC 2.7.1.121). Catalysed by phosphoenolpyruvate---glycerone phosphotransferase subunit DhaK: BURPS1710b_A1796; phosphoenolpyruvate---glycerone phosphotransferase subunit DhaL: dAK1_2 (BURPS1710b_A1797).
* N-Carbamoylputrescine <=> Putrescine. N-Carbamoylputrescine + H2O <=> Putrescine + CO2 + Ammonia (R01152, EC 3.5.1.53). Catalysed by N-carbamoylputrescine amidase: BURPS1710b_0333.
* 4-Aminobutyraldehyde <=> 4-Aminobutanoate. 4-Aminobutyraldehyde + NADP+ + H2O <=> 4-Aminobutanoate + NADPH + H+ (R01986, EC 1.2.1.3). Catalysed by aldehyde dehydrogenase (NAD+): BURPS1710b_1235, aldA.
* 4-Aminobutyraldehyde <=> 4-Aminobutanoate. 4-Aminobutyraldehyde + NAD+ + H2O <=> 4-Aminobutanoate + NADH + H+ (R02549, EC 1.2.1.19, 1.2.1.3). Catalysed by aldehyde dehydrogenase (NAD+): BURPS1710b_1235, aldA; aminobutyraldehyde dehydrogenase: BURPS1710b_A1857.
* Putrescine <=> N-Acetylputrescine. Acetyl-CoA + Putrescine <=> CoA + N-Acetylputrescine (R01154, EC 2.3.1.57). Catalysed by diamine N-acetyltransferase: speG (BURPS1710b_0317).
* Putrescine <=> 4-Aminobutyraldehyde. Putrescine + Pyruvate <=> 4-Aminobutyraldehyde + L-Alanine (R08714, EC 2.6.1.113). Catalysed by putrescine---pyruvate transaminase: BURPS1710b_2787, BURPS1710b_A1858, BURPS1710b_A2021.
* Carboxyspermidine <=> Spermidine. Carboxyspermidine <=> Spermidine + CO2 (R09081, EC 4.1.1.96). Catalysed by carboxynorspermidine decarboxylase: nspC.
* 5-Hydroxy-N-formylkynurenine <=> 5-Hydroxykynurenine. 5-Hydroxy-N-formylkynurenine + H2O <=> 5-Hydroxykynurenine + Formate (R04911, EC 3.5.1.9). Catalysed by arylformamidase: BURPS1710b_1055.
* L-Adrenaline <=> L-Metanephrine. S-Adenosyl-L-methionine + L-Adrenaline <=> S-Adenosyl-L-homocysteine + L-Metanephrine (R02920, EC 2.1.1.6). Catalysed by catechol O-methyltransferase: mdmC.
* 3,4-Dihydroxymandelaldehyde <=> 3,4-Dihydroxyphenylethyleneglycol. 3,4-Dihydroxyphenylethyleneglycol + NAD+ <=> 3,4-Dihydroxymandelaldehyde + NADH + H+ (R04880, EC 1.1.1.1). Catalysed by S-(hydroxymethyl)glutathione dehydrogenase / alcohol dehydrogenase: flhA; alcohol dehydrogenase, propanol-preferring: BURPS1710b_A1018, adhA; alcohol dehydrogenase: eutG (BURPS1710b_2237).
* 3,4-Dihydroxyphenylethyleneglycol <=> 3-Methoxy-4-hydroxyphenylethyleneglycol. S-Adenosyl-L-methionine + 3,4-Dihydroxyphenylethyleneglycol <=> S-Adenosyl-L-homocysteine + 3-Methoxy-4-hydroxyphenylethyleneglycol (R04881, EC 2.1.1.6). Catalysed by catechol O-methyltransferase: mdmC.
* 3,4-Dihydroxymandelate <=> 3-Methoxy-4-hydroxymandelate. S-Adenosyl-L-methionine + 3,4-Dihydroxymandelate <=> S-Adenosyl-L-homocysteine + 3-Methoxy-4-hydroxymandelate (R04887, EC 2.1.1.6). Catalysed by catechol O-methyltransferase: mdmC.
* L-Noradrenaline <=> L-Normetanephrine. S-Adenosyl-L-methionine + L-Noradrenaline <=> S-Adenosyl-L-homocysteine + L-Normetanephrine (R02534, EC 2.1.1.6). Catalysed by catechol O-methyltransferase: mdmC.
* Creatinine <=> N-Methylhydantoin. Creatinine + H2O <=> N-Methylhydantoin + Ammonia (R02922, EC 3.5.4.21). Catalysed by cytosine/creatinine deaminase: codA.
* L-Glutamate 5-semialdehyde <=> L-Glutamate. L-Glutamate 5-semialdehyde + NAD+ + H2O <=> L-Glutamate + NADH + H+ (R00245, EC 1.2.1.88). Catalysed by RHH-type transcriptional regulator, proline utilization regulon repressor / proline dehydrogenase / delta 1-pyrroline-5-carboxylate dehydrogenase: putA.
* Galactitol <=> D-Tagatose. Galactitol + NAD+ <=> D-Tagatose + NADH + H+ (R02928, EC 1.1.1.16). Catalysed by galactitol 2-dehydrogenase / sorbitol dehydrogenase: sdh (BURPS1710b_1031).
* D-Galactose <=> D-Galactonate. D-Galactose + Oxygen + H2O <=> D-Galactonate + Hydrogen peroxide (R01098, EC 1.1.3.9). Catalysed by galactose oxidase: BURPS1710b_1758.
* Raffinose <=> Sucrose. Raffinose + H2O <=> D-Galactose + Sucrose (R01103, EC 3.2.1.22). Catalysed by alpha-galactosidase: rafA (BURPS1710b_A1181).
* Melibiose <=> D-Glucose. Melibiose + H2O <=> D-Galactose + D-Glucose (R01101, EC 3.2.1.22). Catalysed by alpha-galactosidase: rafA.
* D-Gal alpha 1->6D-Gal alpha 1->6D-Glucose <=> D-Galactose. D-Gal alpha 1->6D-Gal alpha 1->6D-Glucose + H2O <=> D-Galactose + Melibiose (R05549, EC 3.2.1.22). Catalysed by alpha-galactosidase: rafA.
* Raffinose <=> Stachyose. Stachyose + H2O <=> Raffinose + D-Galactose (R03634, EC 3.2.1.22). Catalysed by alpha-galactosidase: rafA.
* sn-Glycerol 3-phosphate <=> Glycerone phosphate. sn-Glycerol 3-phosphate + NAD+ <=> Glycerone phosphate + NADH + H+ (R00842, EC 1.1.1.94). Catalysed by glycerol-3-phosphate dehydrogenase (NAD(P)+): gpsA (BURPS1710b_0666).
* sn-Glycerol 3-phosphate <=> Glycerone phosphate. sn-Glycerol 3-phosphate + NADP+ <=> Glycerone phosphate + NADPH + H+ (R00844, EC 1.1.1.94). Catalysed by glycerol-3-phosphate dehydrogenase (NAD(P)+): gpsA.
* sn-Glycerol 3-phosphate <=> Glycerol. ATP + Glycerol <=> ADP + sn-Glycerol 3-phosphate (R00847, EC 2.7.1.30). Catalysed by glycerol kinase: glpK (BURPS1710b_0906).
* sn-Glycerol 3-phosphate <=> Glycerone phosphate. sn-Glycerol 3-phosphate + FAD <=> Glycerone phosphate + FADH2 (R00848, EC 1.1.5.3). Catalysed by glycerol-3-phosphate dehydrogenase: glpD (BURPS1710b_0907).
* sn-Glycerol 3-phosphate <=> 1-Acyl-sn-glycerol 3-phosphate. Acyl phosphate + sn-Glycerol 3-phosphate <=> 1-Acyl-sn-glycerol 3-phosphate + Orthophosphate (R12241, EC 2.3.1.275). Catalysed by acyl phosphate:glycerol-3-phosphate acyltransferase: BURPS1710b_1070.
* 1,2-Diacyl-sn-glycerol <=> Phosphatidate. ATP + 1,2-Diacyl-sn-glycerol <=> ADP + Phosphatidate (R02240, EC 2.7.1.107). Catalysed by diacylglycerol kinase (ATP): BURPS1710b_1411.
* N-Acetyl-D-glucosamine 6-phosphate <=> D-Glucosamine 6-phosphate. N-Acetyl-D-glucosamine 6-phosphate + H2O <=> D-Glucosamine 6-phosphate + Acetate (R02059, EC 3.5.1.25). Catalysed by N-acetylglucosamine-6-phosphate deacetylase: BURPS1710b_0721.
* 1-Aminocyclopropane-1-carboxylate <=> 2-Oxobutanoate. 1-Aminocyclopropane-1-carboxylate + H2O <=> 2-Oxobutanoate + Ammonia (R00997, EC 3.5.99.7). Catalysed by 1-aminocyclopropane-1-carboxylate deaminase: BURPS1710b_A0344.
* Lactosylceramide <=> Globotriaosylceramide. H2O + Globotriaosylceramide <=> D-Galactose + Lactosylceramide (R05961, EC 3.2.1.22). Catalysed by alpha-galactosidase: rafA.
* Globotriaosylceramide <=> Globoside. H2O + Globoside <=> N-Acetyl-D-galactosamine + Globotriaosylceramide (R05963, EC 3.2.1.52). Catalysed by hexosaminidase: bcc1.
* GM3 <=> GM2. GM2 + H2O <=> GM3 + N-Acetyl-D-galactosamine (R06004, EC 3.2.1.52). Catalysed by hexosaminidase: bcc1.
* 4-Deoxy-L-threo-hex-4-enopyranuronate <=> 5-Dehydro-4-deoxy-D-glucuronate (R13196, EC 4.2.99.25). Catalysed by unsaturated pyranuronate lyase: BURPS1710b_A0889.
* Ethanolamine <=> Acetaldehyde. Ethanolamine <=> Acetaldehyde + Ammonia (R00749, EC 4.3.1.7). Catalysed by ethanolamine ammonia-lyase large subunit: eutB (BURPS1710b_0141); ethanolamine ammonia-lyase small subunit: eutC (BURPS1710b_0140).
* CDP-diacylglycerol <=> Phosphatidylglycerophosphate. CDP-diacylglycerol + sn-Glycerol 3-phosphate <=> CMP + Phosphatidylglycerophosphate (R01801, EC 2.7.8.5). Catalysed by CDP-diacylglycerol---glycerol-3-phosphate 3-phosphatidyltransferase: pgsA (BURPS1710b_2883).
* Phosphatidylglycerophosphate <=> Phosphatidylglycerol. Phosphatidylglycerophosphate + H2O <=> Phosphatidylglycerol + Orthophosphate (R02029, EC 3.1.3.27). Catalysed by phosphatidylglycerophosphatase A: BURPS1710b_3476.
* CDP-diacylglycerol + Phosphatidylglycerol <=> Cardiolipin. Phosphatidylglycerol + CDP-diacylglycerol <=> Cardiolipin + CMP (R02030, EC 2.7.8.41). Catalysed by cardiolipin synthase (CMP-forming): pgsA.
* Cardiolipin <=> Phosphatidylglycerol. 2 Phosphatidylglycerol <=> Cardiolipin + Glycerol (R07390, EC 2.7.8.-). Catalysed by cardiolipin synthase A/B: BURPS1710b_0854, BURPS1710b_2598.
* Cardiolipin <=> Phosphatidylglycerol. Phosphatidylglycerol + Phosphatidylethanolamine <=> Cardiolipin + Ethanolamine (R11062, EC 2.7.8.-). Catalysed by cardiolipin synthase C: BURPS1710b_A0978.
* D-Glucose 6-phosphate <=> D-Glucose. ATP + D-Glucose <=> ADP + D-Glucose 6-phosphate (R00299, EC 2.7.1.2). Catalysed by glucokinase: glk.
* D-Glucose 6-phosphate <=> D-Fructose 6-phosphate (R00771, EC 5.3.1.9). Catalysed by glucose-6-phosphate isomerase: pgi.
* D-Ornithine <=> 5-Amino-2-oxopentanoic acid. D-Ornithine + 2-Oxo acid <=> 5-Amino-2-oxopentanoic acid + D-Amino acid (R02459, EC 2.6.1.21). Catalysed by D-alanine transaminase: BURPS1710b_0621.
* Lactosylceramide sulfate <=> Gangliotriaosylceramide-II3 sulfate. Gangliotriaosylceramide-II3 sulfate + H2O <=> Lactosylceramide sulfate + N-Acetyl-D-galactosamine (R12963, EC 3.2.1.52). Catalysed by hexosaminidase: bcc1.
* Glutathione <=> Cys-Gly. Glutathione + H2O <=> Cys-Gly + L-Glutamate (R00494, EC 3.4.19.13). Catalysed by gamma-glutamyltranspeptidase / glutathione hydrolase: ggt-2 (BURPS1710b_0630), ggt-1 (BURPS1710b_0911), ggt (BURPS1710b_A0297).
* Cys-Gly <=> Glycine + L-Cysteine. Cys-Gly + H2O <=> L-Cysteine + Glycine (R00899, EC 3.4.11.1, 3.4.11.2). Catalysed by leucyl aminopeptidase: BURPS1710b_1176; aminopeptidase N: pepN (BURPS1710b_3028), pepN (BURPS1710b_3622).
* Glutathione <=> (5-L-Glutamyl)-L-amino acid. Glutathione + L-Amino acid <=> Cys-Gly + (5-L-Glutamyl)-L-amino acid (R01262, EC 2.3.2.2). Catalysed by gamma-glutamyltranspeptidase / glutathione hydrolase: ggt-2, ggt-1, ggt.
* Glutathione <=> R-S-Glutathione. RX + Glutathione <=> Halide + R-S-Glutathione (R03522, EC 2.5.1.18). Catalysed by glutathione S-transferase: BURPS1710b_0456, BURPS1710b_1464, BURPS1710b_2840, gst12 (BURPS1710b_A0400), BURPS1710b_A1071, BURPS1710b_A1521, gst10 (BURPS1710b_A2204).
* R-S-Glutathione <=> R-S-Cysteinylglycine. R-S-Glutathione + H2O <=> R-S-Cysteinylglycine + L-Glutamate (R03916, EC 2.3.2.2). Catalysed by gamma-glutamyltranspeptidase / glutathione hydrolase: ggt-2, ggt-1, ggt.
* R-S-Cysteinylglycine <=> S-Substituted L-cysteine. R-S-Cysteinylglycine + H2O <=> S-Substituted L-cysteine + Glycine (R04951, EC 3.4.11.1, 3.4.11.2). Catalysed by leucyl aminopeptidase: BURPS1710b_1176; aminopeptidase N: pepN.
* Glutathione disulfide <=> Glutathione. 2 Glutathione + NADP+ <=> Glutathione disulfide + NADPH + H+ (R00115, EC 1.8.1.7). Catalysed by glutathione reductase (NADPH): gor (BURPS1710b_0498).
* Glutathione <=> 5-Oxoproline + Cys-Gly. Glutathione <=> Cys-Gly + 5-Oxoproline (R11861, EC 4.3.2.7). Catalysed by glutathione-specific gamma-glutamylcyclotransferase: BURPS1710b_0886.
* Glutathione disulfide <=> Glutathione. Hydrogen peroxide + 2 Glutathione <=> Glutathione disulfide + 2 H2O (R00274, EC 1.11.1.9). Catalysed by glutathione peroxidase: gpo (BURPS1710b_2599).
* Glutathione disulfide <=> Glutathione. 2 Glutathione + ROOH <=> Glutathione disulfide + H2O + ROH (R12578, EC 1.11.1.27). Catalysed by glutaredoxin/glutathione-dependent peroxiredoxin: BURPS1710b_3538.
* L-Fuculose 1-phosphate <=> Glycerone phosphate. L-Fuculose 1-phosphate <=> Glycerone phosphate + (S)-Lactaldehyde (R02262, EC 4.1.2.17). Catalysed by L-fuculose-phosphate aldolase: BURPS1710b_1161.
* L-Fucono-1,5-lactone <=> L-Fuconate. L-Fucono-1,5-lactone + H2O <=> L-Fuconate (R10689, EC 3.1.1.120). Catalysed by L-fucono-1,5-lactonase: BURPS1710b_A2374.
* Nitroalkane <=> Nitrite. Ethylnitronate + Oxygen + Reduced FMN <=> Acetaldehyde + Nitrite + FMN + H2O (R00025, EC 1.13.12.16). Catalysed by nitronate monooxygenase: fabK (BURPS1710b_0052), BURPS1710b_0536, BURPS1710b_2314, BURPS1710b_2815.
* Peptide <=> L-Proline. Peptide + H2O <=> L-Proline + Peptide (R00135, EC 3.4.11.5). Catalysed by proline iminopeptidase: BURPS1710b_A1728.
* Pyridoxal <=> Pyridoxal phosphate. Pyridoxal phosphate + H2O <=> Pyridoxal + Orthophosphate (R00173, EC 3.1.3.74). Catalysed by sugar-phosphatase / pyridoxal phosphatase: cof.
* (R)-Malate <=> Pyruvate. (R)-Malate + NAD+ <=> Pyruvate + CO2 + NADH + H+ (R00215, EC 1.1.1.83). Catalysed by tartrate dehydrogenase/decarboxylase / D-malate dehydrogenase: BURPS1710b_A1518.
* 4-Hydroxy-2-oxoglutarate <=> Glyoxylate. 4-Hydroxy-2-oxoglutarate <=> Pyruvate + Glyoxylate (R00470, EC 4.1.3.42). Catalysed by 2-dehydro-3-deoxyphosphogluconate aldolase / (4S)-4-hydroxy-2-oxoglutarate aldolase: BURPS1710b_3441.
* L-Asparagine <=> L-Aspartate. L-Asparagine + H2O <=> L-Aspartate + Ammonia (R00485, EC 3.5.1.1). Catalysed by L-asparaginase: ansB (BURPS1710b_2428); L-asparaginase / beta-aspartyl-peptidase: ansA (BURPS1710b_A0326).
* L-Asparagine <=> L-Aspartate. ATP + L-Aspartate + L-Glutamine + H2O <=> AMP + Diphosphate + L-Asparagine + L-Glutamate (R00578, EC 6.3.5.4). Catalysed by asparagine synthase (glutamine-hydrolysing): asnB (BURPS1710b_0900), asnB (BURPS1710b_A1682), asnB (BURPS1710b_A2247).
* ITP <=> IMP. ITP + H2O <=> IMP + Diphosphate (R00720, EC 3.6.1.66). Catalysed by XTP/dITP diphosphohydrolase: rdgB.
* ITP <=> IDP. ATP + IDP <=> ADP + ITP (R00722, EC 2.7.4.6). Catalysed by nucleoside-diphosphate kinase: ndk.
* Ethanol <=> Acetaldehyde. Ethanol + NADP+ <=> Acetaldehyde + NADPH + H+ (R00746, EC 1.1.1.2). Catalysed by alcohol dehydrogenase (NADP+): adhC (BURPS1710b_0372).
* Ethanol <=> Acetaldehyde. Ethanol + NAD+ <=> Acetaldehyde + NADH + H+ (R00754, EC 1.1.1.1). Catalysed by S-(hydroxymethyl)glutathione dehydrogenase / alcohol dehydrogenase: flhA; alcohol dehydrogenase, propanol-preferring: BURPS1710b_A1018, adhA; alcohol dehydrogenase: eutG.
* Mannitol <=> D-Fructose. Mannitol + NAD+ <=> D-Fructose + NADH + H+ (R00868, EC 1.1.1.11). Catalysed by D-arabinitol 4-dehydrogenase: dalD (BURPS1710b_1047).
* D-Sorbitol <=> D-Fructose. D-Sorbitol + NAD+ <=> D-Fructose + NADH + H+ (R00875, EC 1.1.1.-). Catalysed by galactitol 2-dehydrogenase / sorbitol dehydrogenase: sdh.
* D-Ribose <=> D-Ribose 5-phosphate. ATP + D-Ribose <=> ADP + D-Ribose 5-phosphate (R01051, EC 2.7.1.15). Catalysed by ribokinase: rbsK (BURPS1710b_2023).
* ADP-ribose <=> D-Ribose 5-phosphate. ADP-ribose + H2O <=> AMP + D-Ribose 5-phosphate (R01054, EC 3.6.1.13, 3.6.1.-). Catalysed by ADP-ribose diphosphatase: BURPS1710b_1451.
* Butanal <=> Butanoyl-CoA. Butanal + CoA + NAD+ <=> Butanoyl-CoA + NADH + H+ (R01172, EC 1.2.1.10). Catalysed by acetaldehyde dehydrogenase: mhpF.
* O-Acetyl-L-homoserine <=> L-Homocysteine. O-Acetyl-L-homoserine + Hydrogen sulfide <=> L-Homocysteine + Acetate (R01287, EC 2.5.1.49). Catalysed by O-acetylhomoserine (thiol)-lyase: metY.
* Acyl-[acyl-carrier protein] <=> trans-2,3-Dehydroacyl-[acyl-carrier protein]. Acyl-[acyl-carrier protein] + NADP+ <=> trans-2,3-Dehydroacyl-[acyl-carrier protein] + NADPH + H+ (R01404, EC 1.3.1.10). Catalysed by enoyl-[acyl-carrier protein] reductase I: fabI, fabI-1.
* 5-Methylcytosine <=> Thymine. 5-Methylcytosine + H2O <=> Thymine + Ammonia (R01411, EC 3.5.4.1). Catalysed by cytosine/creatinine deaminase: codA.
* D-Xylose <=> D-Xylonolactone. D-Xylose + NAD+ <=> D-Xylonolactone + NADH + H+ (R01429, EC 1.1.1.175). Catalysed by D-xylose 1-dehydrogenase: BURPS1710b_3480.
* Cob(I)alamin <=> Cobamide coenzyme. ATP + Cob(I)alamin <=> Triphosphate + Cobamide coenzyme (R01492, EC 2.5.1.17). Catalysed by cob(I)alamin adenosyltransferase: BURPS1710b_3339; cob(I)alamin adenosyltransferase: cobO.
* Deoxycytidine <=> dCMP. dCMP + H2O <=> Deoxycytidine + Orthophosphate (R01664, EC 3.1.3.5). Catalysed by 5'/3'-nucleotidase: surE.
* Pyridoxal <=> Pyridoxamine. Pyridoxamine + H2O + Oxygen <=> Pyridoxal + Ammonia + Hydrogen peroxide (R01710, EC 1.4.3.5). Catalysed by pyridoxamine 5'-phosphate oxidase: pdxH.
* Pyridoxal <=> Pyridoxine. Pyridoxine + Oxygen <=> Pyridoxal + Hydrogen peroxide (R01711, EC 1.4.3.5). Catalysed by pyridoxamine 5'-phosphate oxidase: pdxH.
* (R)-S-Lactoylglutathione <=> (R)-Lactate. (R)-S-Lactoylglutathione + H2O <=> Glutathione + (R)-Lactate (R01736, EC 3.1.2.6). Catalysed by hydroxyacylglutathione hydrolase: glob1 (BURPS1710b_0044), gloB (BURPS1710b_1602).
* 2-Keto-D-gluconic acid <=> D-Gluconic acid. D-Gluconic acid + NADP+ <=> 2-Keto-D-gluconic acid + NADPH + H+ (R01739, EC 1.1.1.215). Catalysed by glyoxylate/hydroxypyruvate/2-ketogluconate reductase: tkrA, BURPS1710b_2926.
* O-Acetyl-L-homoserine <=> L-Homoserine. Acetyl-CoA + L-Homoserine <=> CoA + O-Acetyl-L-homoserine (R01776, EC 2.3.1.31). Catalysed by homoserine O-acetyltransferase/O-succinyltransferase: metX.
* Quinate <=> 3-Dehydroquinate. Quinate + NAD+ <=> 3-Dehydroquinate + NADH + H+ (R01872, EC 1.1.1.24). Catalysed by quinate/shikimate dehydrogenase (NAD+): aroE.
* D-Glucosamine <=> D-Glucosamine 6-phosphate. ATP + D-Glucosamine <=> ADP + D-Glucosamine 6-phosphate (R01961, EC 2.7.1.8). Catalysed by glucosamine kinase: BURPS1710b_0087.
* O-Acetyl-L-homoserine <=> L-Homocysteine. O-Acetyl-L-homoserine + Thiosulfate + Thioredoxin + H+ <=> L-Homocysteine + Sulfite + Thioredoxin disulfide + Acetate (R02026). Catalysed by cystathionine gamma-synthase: BURPS1710b_A2511; O-acetylhomoserine (thiol)-lyase: metY.
* Imidazole-4-acetaldehyde <=> Imidazole-4-acetate. Imidazole-4-acetaldehyde + NAD+ + H2O <=> Imidazole-4-acetate + NADH + H+ (R04065, EC 1.2.1.3). Catalysed by aldehyde dehydrogenase (NAD+): BURPS1710b_1235, aldA.
* Nicotinamide-beta-riboside <=> Nicotinamide D-ribonucleotide. Nicotinamide D-ribonucleotide + H2O <=> Nicotinamide-beta-riboside + Orthophosphate (R02323, EC 3.1.3.5). Catalysed by 5'/3'-nucleotidase: surE.
* Nicotinamide D-ribonucleotide <=> NAD+. ATP + Nicotinamide D-ribonucleotide <=> Diphosphate + NAD+ (R00137, EC 2.7.7.18). Catalysed by nicotinate-nucleotide adenylyltransferase: nadD.
* Nicotinamide D-ribonucleotide <=> Nicotinate D-ribonucleotide. Nicotinamide D-ribonucleotide + H2O <=> Nicotinate D-ribonucleotide + Ammonia (R02322, EC 3.5.1.42). Catalysed by nicotinamide-nucleotide amidase: BURPS1710b_3477.
* 2,4-Diketo-3-deoxy-L-fuconate <=> (S)-Lactate. 2,4-Diketo-3-deoxy-L-fuconate + H2O <=> (S)-Lactate + Pyruvate (R10691, EC 3.7.1.26). Catalysed by 2,4-didehydro-3-deoxy-L-rhamnonate hydrolase: mhpD2, mhpD2 (BURPS1710b_A2377).
* Deoxycytidine <=> Deoxyuridine. Deoxycytidine + H2O <=> Deoxyuridine + Ammonia (R02485, EC 3.5.4.5). Catalysed by cytidine deaminase: cdd.
* Deoxyuridine <=> dUMP. dUMP + H2O <=> Deoxyuridine + Orthophosphate (R02102, EC 3.1.3.5). Catalysed by 5'/3'-nucleotidase: surE.
* Deoxyuridine <=> Uracil. Deoxyuridine + Orthophosphate <=> Uracil + 2-Deoxy-D-ribose 1-phosphate (R02484, EC 2.4.2.4). Catalysed by thymidine phosphorylase: deoA.
* (R)-Lactaldehyde <=> Methylglyoxal. (R)-Lactaldehyde + NAD+ <=> Methylglyoxal + NADH + H+ (R02527, EC 1.1.1.79). Catalysed by glyoxylate/hydroxypyruvate reductase: BURPS1710b_0544.
* (R)-S-Lactoylglutathione <=> Methylglyoxal. (R)-S-Lactoylglutathione <=> Glutathione + Methylglyoxal (R02530, EC 4.4.1.5). Catalysed by lactoylglutathione lyase: gloA (BURPS1710b_0876).
* beta-D-Fructose 6-phosphate <=> alpha-D-Glucose 6-phosphate. alpha-D-Glucose 6-phosphate <=> beta-D-Fructose 6-phosphate (R02740, EC 5.3.1.9). Catalysed by glucose-6-phosphate isomerase: pgi.
* 2-Deoxy-D-ribose 5-phosphate <=> D-Glyceraldehyde 3-phosphate. 2-Deoxy-D-ribose 5-phosphate <=> D-Glyceraldehyde 3-phosphate + Acetaldehyde (R01066, EC 4.1.2.4). Catalysed by deoxyribose-phosphate aldolase: deoC (BURPS1710b_A1068).
* 2-Deoxy-D-ribose 5-phosphate <=> Deoxyribose. 2-Deoxy-D-ribose 5-phosphate + ADP <=> Deoxyribose + ATP (R02750, EC 2.7.1.15, 2.7.1.229). Catalysed by ribokinase: rbsK; deoxyribokinase: rbsK (BURPS1710b_A2451).
* 3-Oxoacyl-[acyl-carrier protein] <=> (3R)-3-Hydroxyacyl-[acyl-carrier protein]. (3R)-3-Hydroxyacyl-[acyl-carrier protein] + NADP+ <=> 3-Oxoacyl-[acyl-carrier protein] + NADPH + H+ (R02767, EC 1.1.1.100). Catalysed by 3-oxoacyl-[acyl-carrier protein] reductase: tsaC, BURPS1710b_1388, fabG, BURPS1710b_A0256, BURPS1710b_A2464.
* (3R)-3-Hydroxyacyl-[acyl-carrier protein] <=> trans-2,3-Dehydroacyl-[acyl-carrier protein]. (3R)-3-Hydroxyacyl-[acyl-carrier protein] <=> trans-2,3-Dehydroacyl-[acyl-carrier protein] + H2O (R10208, EC 4.2.1.59). Catalysed by 3-hydroxyacyl-[acyl-carrier-protein] dehydratase: fabZ.
* UDP-N-acetylmuramoyl-L-alanine <=> UDP-N-acetylmuramoyl-L-alanyl-D-glutamate. ATP + UDP-N-acetylmuramoyl-L-alanine + D-Glutamate <=> ADP + Orthophosphate + UDP-N-acetylmuramoyl-L-alanyl-D-glutamate (R02783, EC 6.3.2.9). Catalysed by UDP-N-acetylmuramoylalanine--D-glutamate ligase: murD (BURPS1710b_3547).
* UDP-N-acetylmuramoyl-L-alanyl-gamma-D-glutamyl-L-lysine <=> UDPMurNAc(oyl-L-Ala-D-gamma-Glu-L-Lys-D-Ala-D-Ala). ATP + UDP-N-acetylmuramoyl-L-alanyl-gamma-D-glutamyl-L-lysine + D-Alanyl-D-alanine <=> ADP + Orthophosphate + UDPMurNAc(oyl-L-Ala-D-gamma-Glu-L-Lys-D-Ala-D-Ala) (R04573, EC 6.3.2.10). Catalysed by UDP-N-acetylmuramoyl-tripeptide--D-alanyl-D-alanine ligase: murF.
* UDPMurNAc(oyl-L-Ala-D-gamma-Glu-L-Lys-D-Ala-D-Ala) <=> MurAc(oyl-L-Ala-D-gamma-Glu-L-Lys-D-Ala-D-Ala)-diphospho-undecaprenol. UDPMurNAc(oyl-L-Ala-D-gamma-Glu-L-Lys-D-Ala-D-Ala) + di-trans,poly-cis-Undecaprenyl phosphate <=> UMP + MurAc(oyl-L-Ala-D-gamma-Glu-L-Lys-D-Ala-D-Ala)-diphospho-undecaprenol (R05629, EC 2.7.8.13). Catalysed by phospho-N-acetylmuramoyl-pentapeptide-transferase: mraY.
* MurAc(oyl-L-Ala-D-gamma-Glu-L-Lys-D-Ala-D-Ala)-diphospho-undecaprenol <=> Undecaprenyl-diphospho-N-acetylmuramoyl-(N-acetylglucosamine)-L-alanyl-gamma-D-glutamyl-L-lysyl-D-alanyl-D-alanine. MurAc(oyl-L-Ala-D-gamma-Glu-L-Lys-D-Ala-D-Ala)-diphospho-undecaprenol + UDP-N-acetyl-alpha-D-glucosamine <=> Undecaprenyl-diphospho-N-acetylmuramoyl-(N-acetylglucosamine)-L-alanyl-gamma-D-glutamyl-L-lysyl-D-alanyl-D-alanine + UDP (R05662, EC 2.4.1.227). Catalysed by UDP-N-acetylglucosamine--N-acetylmuramyl-(pentapeptide) pyrophosphoryl-undecaprenol N-acetylglucosamine transferase: murG.
* XTP <=> Xanthosine 5'-phosphate. XTP + H2O <=> Xanthosine 5'-phosphate + Diphosphate (R02720, EC 3.6.1.66). Catalysed by XTP/dITP diphosphohydrolase: rdgB.

The pathway described above: Metabolic pathways - Burkholderia pseudomallei 1710b
KEGG pathway bpm01100
